bin_038 (David-Lee86/min-com-choc): ubiquinol-7 biosynthesis (eukaryotic)
Organism: an organism or community that the file does not name
8 reactions and 2 genes.

1. RXN-9222
   all-trans-heptaprenyl diphosphate + 4-Hydroxybenzoate -> 4-hydroxy-3-heptaprenylbenzoate + diphosphate  (cytosol)

2. RXN-9286
   4-hydroxy-3-heptaprenylbenzoate + dioxygen + NADPH + H+ -> 3,4-dihydroxy-5-all-trans-heptaprenylbenzoate + H2O + NADP+  (cytosol)

3. heptaprenyldihydroxybenzoate methyltransferase (RXN-9287)
   S-adenosyl-L-methionine + 3,4-dihydroxy-5-all-trans-heptaprenylbenzoate -> H+ + 3-methoxy-4-hydroxy-5-all-trans-heptaprenylbenzoate + S-adenosyl-L-homocysteine  (cytosol)
   Genes: bin_038_contig6_1688955_1689668_-

4. RXN-9288
   H+ + 3-methoxy-4-hydroxy-5-all-trans-heptaprenylbenzoate -> 2-methoxy-6-(all-trans-heptaprenyl)phenol + CO2  (cytosol)

5. RXN-9226
   2-methoxy-6-(all-trans-heptaprenyl)phenol + dioxygen + NADPH + H+ -> 2-methoxy-6-all trans-heptaprenyl-1,4-benzoquinol + H2O + NADP+  (cytosol)

6. 2-heptaprenyl-6-methoxy-1,4-benzoquinone methyltransferase (RXN-9227)
   S-adenosyl-L-methionine + 2-methoxy-6-all trans-heptaprenyl-1,4-benzoquinol -> H+ + 6-methoxy-3-methyl-2-all-trans-heptaprenyl-1,4-benzoquinol + S-adenosyl-L-homocysteine  (cytosol)

7. 3-demethoxyubiquinol 3-hydroxylase (RXN-9228)
   6-methoxy-3-methyl-2-all-trans-heptaprenyl-1,4-benzoquinol + dioxygen + a reduced two electron carrier -> 3-demethylubiquinol-7 + H2O + an oxidized electron carrier  (cytosol)
   Genes: bin_038_contig6_579642_580562_+

8. 3-demethylubiquinone-7 3-O-methyltransferase (RXN-9229)
   S-adenosyl-L-methionine + 3-demethylubiquinol-7 -> H+ + ubiquinol-7 + S-adenosyl-L-homocysteine  (cytosol)